Nicotinate and nicotinamide metabolism in Buchnera aphidicola subsp. Acyrthosiphon pisum (strain JF98)
Subsystem of Path2Models BMID000000140315, a genome-scale metabolic model of Buchnera aphidicola subsp. Acyrthosiphon pisum (strain JF98). It holds 9 reactions and 8 genes.
The model assigns no subsystems; reactions are grouped by the KEGG pathway of their KEGG reaction, so a group may be only a fragment of its pathway. Arrows are two-way because the pipeline did not curate directions.

1. Nicotinate D-ribonucleoside:orthophosphate ribosyltransferase, EC 2.4.2.1
   H(+) + nicotinate + alpha-D-ribose 1-phosphate(2-) <-> beta-D-ribosylnicotinate + phosphate  (intracellular)
   Genes: CWU_03500

2. Nicotinate D-ribonucleotide:diphosphate phosphoribosyltransferase, EC 2.4.2.11
   H(+) + nicotinate + 5-phosphoribosyl diphosphate <-> diphosphate(3-) + nicotinate beta-D-ribonucleotide  (intracellular)
   Genes: CWU_02340 or MetaCyc_BU361_MONOMER

3. ATP:nicotinamide-nucleotide adenylyltransferase, EC 2.7.7.1, 2.7.7.18
   H(+) + nicotinate beta-D-ribonucleotide + ATP <-> diphosphate(3-) + deamido-NAD(2-)  (intracellular)
   Genes: CWU_02915 or MetaCyc_BU446_MONOMER

4. deamido-NAD+:ammonia ligase (AMP-forming), EC 6.3.1.5, 6.3.5.1
   H(+) + diphosphate(3-) + AMP + NAD(+) <-> NH4(+) + ATP + deamido-NAD(2-)  (intracellular)
   Genes: CWU_01130

5. Deamido-NAD+:L-glutamine amido-ligase (AMP-forming), EC 6.3.1.5, 6.3.5.1
   H2O + ATP + deamido-NAD(2-) + L-glutamine zwitterion <-> H(+) + diphosphate(3-) + AMP + NAD(+) + L-glutamate  (intracellular)
   Genes: CWU_01130 or MetaCyc_BU174_MONOMER

6. ATP:nicotinamide-nucleotide adenylyltransferase, EC 2.7.7.1, 2.7.7.18
   H(+) + ATP + beta-nicotinamide D-ribonucleotide <-> diphosphate(3-) + NAD(+)  (intracellular)
   Genes: CWU_02915

7. ATP:NAD+ 2'-phosphotransferase, EC 2.7.1.23
   H(+) + NADP(+) + ADP <-> ATP + NAD(+)  (intracellular)
   Genes: CWU_01205

8. NADPH:NAD+ oxidoreductase, EC 1.6.1.1, 1.6.1.2
   NADPH + NAD(+) <-> NADH(2-) + NADP(+)  (intracellular)
   Genes: CWU_01205

9. N-Ribosylnicotinamide:orthophosphate ribosyltransferase, EC 2.4.2.1
   H(+) + nicotinamide + alpha-D-ribose 1-phosphate(2-) <-> beta-nicotinamide D-riboside + phosphate  (intracellular)
   Genes: CWU_03500

Genes: CWU_03500, CWU_02915, MetaCyc_BU446_MONOMER, CWU_01130, CWU_02340, MetaCyc_BU361_MONOMER, CWU_01205, MetaCyc_BU174_MONOMER